One subsystem of Lactobacillus kunkeei strain LMbe (Tjmoutinho/Lactobacillus), a genome-scale metabolic model of Apilactobacillus kunkeei: 9 reactions and 7 genes.
The model file names no subsystems; reactions are grouped by the subsystem or pathway that their identifiers have in BiGG, VMH, KEGG or MetaCyc, so a group may be only a fragment of its pathway.

reaction | equation | compartment | EC | gene rule | PMID
sn-Glycero-3-phosphocholine glycerophosphohydrolase | H2O + Glycerophosphocholine → H+ + Glycerol-3-phosphate + Choline | cytosol | 3.1.4.2, 3.1.4.46 | 148814_._12_._peg_._1242 | -
sn-Glycerol-3-phosphate:NADP+ 2-oxidoreductase | NADP + Glycerol-3-phosphate ⇌ NADPH + H+ + Glycerone-phosphate | cytosol | 1.1.1.94 | 148814_._12_._peg_._364 or 148814_._12_._peg_._364 | -
sn-Glycerol-3-phosphate:NAD+ 2-oxidoreductase | NAD + Glycerol-3-phosphate ⇌ NADH + H+ + Glycerone-phosphate | cytosol | 1.1.1.8, 1.1.1.94 | 148814_._12_._peg_._364 or 148814_._12_._peg_._364 | -
Acyl-CoA:glycerone-phosphate O-acyltransferase | Glycerone-phosphate + Acyl-CoA ⇌ CoA + Acylglycerone phosphate | cytosol | 2.3.1.42 | 148814_._12_._peg_._1317 | -
sn-Glycero-3-phosphoethanolamine glycerophosphohydrolase | H2O + Glycerophosphoethanolamine ⇌ H+ + Glycerol-3-phosphate + Aminoethanol | cytosol | 3.1.4.2, 3.1.4.46 | 148814_._12_._peg_._1242 | -
CTP:sn-glycerol-3-phosphate cytidylyltransferase | CTP + Glycerol-3-phosphate ⇌ PPi + CDPglycerol | cytosol | 2.7.7.39 | 148814_._12_._peg_._881 | -
ethanolamine ammonia-lyase (acetaldehyde-forming) | Aminoethanol ⇌ NH3 + Acetaldehyde | cytosol | 4.3.1.7 | 148814_._12_._peg_._196 | -
ATP:choline phosphotransferase | ATP + Choline ⇌ ADP + H+ + Phosphocholine | cytosol | 2.7.1.32 | 148814_._12_._peg_._621 | -
CTP:ethanolamine-phosphate cytidylyltransferase | CTP + Phosphoethanolamine ⇌ PPi + CDPethanolamine | cytosol | 2.7.7.14 | 148814_._12_._peg_._578 | -

Subsystem: Glycerophospholipid metabolism